Path2Models BMID000000140821: D-Glutamine and D-glutamate metabolism
Organism: Alkaliphilus oremlandii (strain OhILAs)
7 reactions and 15 genes.
The model assigns no subsystems; reactions are grouped by the KEGG pathway of their KEGG reaction, so a group may be only a fragment of its pathway. Arrows are two-way because the pipeline did not curate directions.

reaction | equation | compartment | EC | gene rule | PMID
L-Glutamine amidohydrolase | H2O + L-glutamine zwitterion <=> NH4(+) + L-glutamate | intracellular | 1.4.1.13, 1.4.7.1, 3.5.1.2, 3.5.1.38, 4.3.3.6, 6.3.5.4, 6.3.5.5 | Clos_2008 or Clos_2098 or MetaCyc_GHBG_1847_MONOMER or MetaCyc_GHBG_2565_MONOMER or MetaCyc_GHBG_2069_MONOMER | -
L-glutamate:NAD+ oxidoreductase (deaminating) | H2O + NAD(+) + L-glutamate <=> H(+) + NADH(2-) + NH4(+) + 2-oxoglutarate | intracellular | 1.4.1.2, 1.4.1.3, 1.4.1.4 | Clos_2459 or Clos_0064 or Clos_0851 or Clos_1546 | -
L-Glutamate:NADP+ oxidoreductase (deaminating) | H2O + NADP(+) + L-glutamate <=> H(+) + NH4(+) + 2-oxoglutarate + NADPH | intracellular | 1.4.1.13, 1.4.1.2, 1.4.1.3, 1.4.1.4 | Clos_0064 or Clos_0851 or Clos_1546 or Clos_2459 | -
D-Glutamine amidohydrolase | NH4(+) + D-glutamate <=> D-glutamine + H2O | intracellular | 3.5.1.2, 3.5.1.35, 3.5.1.38 | Clos_2008 | -
glutamate racemase | L-glutamate <=> D-glutamate | intracellular | 5.1.1.3 | Clos_2068 or MetaCyc_GHBG_2129_MONOMER | -
UDP-N-acetylmuramoyl-L-alanine:D-glutamate ligase(ADP-forming) | H(+) + ADP + phosphate + UDP-N-acetylmuramoyl-L-alanyl-D-glutamate(4-) <=> UDP-N-acetylmuramoyl-L-alaninate(3-) + ATP + D-glutamate | intracellular | 6.3.2.9 | Clos_1377 or MetaCyc_GHBG_1407_MONOMER | -
UDP-N-acetylmuramate:L-alanine ligase (ADP-forming) | H(+) + UDP-N-acetylmuramoyl-L-alaninate(3-) + ADP + phosphate <=> ATP + L-alanine zwitterion + UDP-N-acetyl-alpha-D-muramate | intracellular | 6.3.2.8 | Clos_2649 or MetaCyc_GHBG_2762_MONOMER | -

Genes: Clos_2459, Clos_0064, Clos_0851, Clos_1546, Clos_2008, Clos_2098, MetaCyc_GHBG_1847_MONOMER, MetaCyc_GHBG_2565_MONOMER, MetaCyc_GHBG_2069_MONOMER, Clos_2649, MetaCyc_GHBG_2762_MONOMER, Clos_1377, MetaCyc_GHBG_1407_MONOMER, Clos_2068, MetaCyc_GHBG_2129_MONOMER